Arginine and proline metabolism in Clostridium baratii str. Sullivan
Subsystem of KBase model GCF_000789395.1, a genome-scale metabolic model of Clostridium baratii str. Sullivan. It holds 15 reactions and 11 genes.
The model file names no subsystems; reactions are grouped by the subsystem or pathway that their identifiers have in BiGG, VMH, KEGG or MetaCyc, so a group may be only a fragment of its pathway.

reaction | equation | compartment | EC | gene rule | PMID
rxn01637_c0: N2-Acetyl-L-ornithine:2-oxoglutarate aminotransferase | 2-Oxoglutarate + N-Acetylornithine ⇌ L-Glutamate + 2-Acetamido-5-oxopentanoate | cytosol | 2.6.1.11 | U729_RS02000 and U729_RS10305 | -
rxn00179_c0: ATP:L-glutamate 5-phosphotransferase | ATP + L-Glutamate ⇌ ADP + L-Glutamyl 5-phosphate | cytosol | 2.7.2.11 | U729_RS05690 | -
rxn02373_c0: L-glutamate-5-semialdehyde:NADP+ 5-oxidoreductase (phosphorylating) | NADPH + H+ + L-Glutamyl 5-phosphate → NADP + Phosphate + L-Glutamate5-semialdehyde | cytosol | 1.2.1.41 | U729_RS05695 | -
rxn02374_c0: L-glutamate 5-semialdehyde dehydratase (spontaneous) | L-Glutamate5-semialdehyde → H2O + H+ + 1-Pyrroline-5-carboxylate | cytosol | - | - | -
rxn00931_c0: L-Proline:NADP+ 5-oxidoreductase | NADP + L-Proline ⇌ NADPH + 2 H+ + 1-Pyrroline-5-carboxylate | cytosol | 1.5.1.2 | U729_RS05220 | -
rxn00929_c0: L-Proline:NAD+ 5-oxidoreductase | NAD + L-Proline ⇌ NADH + 2 H+ + 1-Pyrroline-5-carboxylate | cytosol | 1.5.1.2 | U729_RS05220 | -
rxn00192_c0: Acetyl-CoA:L-glutamate N-acetyltransferase | Acetyl-CoA + L-Glutamate → CoA + H+ + N-Acetyl-L-glutamate | cytosol | 2.3.1.1 | U729_RS01990 | -
rxn01636_c0: N2-Acetyl-L-ornithine:L-glutamate N-acetyltransferase | L-Glutamate + N-Acetylornithine ⇌ Ornithine + N-Acetyl-L-glutamate | cytosol | 2.3.1.35 | U729_RS01990 | -
rxn00469_c0: N2-Acetyl-L-ornithine amidohydrolase | H2O + N-Acetylornithine ⇌ Acetate + Ornithine | cytosol | 3.5.1.14, 3.5.1.16 | U729_RS03550 | -
rxn01019_c0: Carbamoyl-phosphate:L-ornithine carbamoyltransferase | Ornithine + Carbamoylphosphate → Phosphate + H+ + Citrulline | cytosol | 2.1.3.3 | U729_RS02005 | -
rxn00470_c0: L-ornithine carboxy-lyase (putrescine-forming) | Ornithine + H+ → CO2 + Putrescine | cytosol | 4.1.1.17 | - | -
rxn01917_c0: ATP:N-acetyl-L-glutamate 5-phosphotransferase | ATP + N-Acetyl-L-glutamate ⇌ ADP + n-acetylglutamyl-phosphate | cytosol | 2.7.2.8 | U729_RS01995 | -
rxn02465_c0: N-acetyl-L-glutamate-5-semialdehyde:NADP+ 5-oxidoreductase (phosphrylating) | NADPH + H+ + n-acetylglutamyl-phosphate → NADP + Phosphate + 2-Acetamido-5-oxopentanoate | cytosol | 1.2.1.38 | U729_RS01985 | -
rxn01459_c0: 4-Aminobutyraldehyde:NAD+ oxidoreductase | H2O + NADP + 4-Aminobutanal → NADPH + 2 H+ + GABA | cytosol | 1.2.1.3 | U729_RS07140 | -
rxn01851_c0: 4-aminobutanal:NAD+ 1-oxidoreductase | H2O + NAD + 4-Aminobutanal → NADH + 2 H+ + GABA | cytosol | 1.2.1.-, 1.2.1.19, 1.2.1.3 | U729_RS07140 | -